phytol degradation in Blautia producta
Subsystem of YL58 (AGStecher/OMM12-Resource), a genome-scale metabolic model of Blautia producta. It holds 74 reactions and 6 genes.

reaction | equation | compartment | EC | gene rule | PMID
rxn00196_c0: 2,5-dioxopentanoate:NADP+ 5-oxidoreductase | H2O + NADP + 2,5-Dioxopentanoate <-> 2 H+ + 2-Oxoglutarate + NADPH | cytosol | 1.2.1.3, 1.1.1.70 | QQQ93628_1 or QQQ94016_1 | -
rxn00543_c0: Ethanol:NAD+ oxidoreductase | NAD + Ethanol <-> H+ + NADH + Acetaldehyde | cytosol | 1.1.1.1 | QQQ91657_1 or QQQ93958_1 | -
rxn00506_c0: Acetaldehyde:NAD+ oxidoreductase | H2O + NAD + Acetaldehyde -> 2 H+ + NADH + Acetate | cytosol | 1.2.1.3, 1.1.1.70 | QQQ93628_1 or QQQ94016_1 | -
rxn00653_c0: 3-aminopropanal:NAD+ oxidoreductase | 2 H+ + NADH + beta-Alanine <-> H2O + NAD + 3-Aminopropanal | cytosol | 1.2.1.3, 1.1.1.70 | QQQ93628_1 or QQQ94016_1 | -
rxn00763_c0: Glycerol:NAD+ oxidoreductase | NAD + Glycerol <-> H+ + NADH + D-Glyceraldehyde | cytosol | 1.1.1.1 | QQQ91657_1 or QQQ92809_1 or QQQ93958_1 | -
rxn01286_c0: D-Glyceraldehyde:NAD+ oxidoreductase | H2O + NAD + D-Glyceraldehyde -> 2 H+ + NADH + Glycerate | cytosol | 1.2.1.3, 1.1.1.70 | QQQ93628_1 | -
rxn00873_c0: Butanoate:CoA ligase (AMP-forming) | ATP + CoA + Butyrate -> PPi + H+ + AMP + Butyryl-CoA | cytosol | 6.2.1.3 | - | -
rxn00947_c0: Palmitate:CoA ligase (AMP-forming) | ATP + CoA + Palmitate -> PPi + H+ + AMP + Palmitoyl-CoA | cytosol | 6.2.1.3 | - | -
rxn01459_c0: 4-Aminobutyraldehyde:NAD+ oxidoreductase | H2O + NADP + 4-Aminobutanal -> 2 H+ + NADPH + GABA | cytosol | 1.2.1.3, 1.1.1.70 | QQQ93628_1 | -
rxn01530_c0: Retinol:NAD+ oxidoreductase | NAD + Retinol <-> H+ + NADH + Retinal | cytosol | 1.1.1.1 | QQQ91657_1 or QQQ93958_1 | -
rxn01710_c0: Propane-1,3-diol:NAD+ 1-oxidoreductase | H+ + NADH + Propanal <-> NAD + Optal | cytosol | 1.1.1.1 | QQQ91657_1 or QQQ91775_1 or QQQ93958_1 | -
rxn01851_c0: 4-aminobutanal:NAD+ 1-oxidoreductase | H2O + NAD + 4-Aminobutanal -> 2 H+ + NADH + GABA | cytosol | 1.2.1.3, 1.1.1.70 | QQQ93628_1 or QQQ94016_1 | -
rxn01902_c0: Phenylethylalcohol:NAD+ oxidoreductase | NAD + 2-phenylethanol <-> H+ + NADH + alpha-Tolualdehyde | cytosol | 1.1.1.1 | QQQ91657_1 or QQQ93958_1 | -
rxn01937_c0: Indole-3-acetaldehyde:NAD+ oxidoreductase | H2O + NAD + Indoleacetaldehyde <-> 2 H+ + NADH + Indoleacetate | cytosol | 1.2.1.3, 1.1.1.70 | QQQ93628_1 | -
rxn02106_c0: 2-Propyn-1-al:NAD+ oxidoreductase | H2O + NAD + 2-Propyn-1-al <-> 2 H+ + NADH + Propynoate | cytosol | 1.2.1.3, 1.1.1.70 | QQQ93628_1 | -
rxn02122_c0: D-Glucuronolactone:NAD+ oxidoreductase | 2 H2O + NAD + Glucurone -> 3 H+ + NADH + D-Glucarate | cytosol | 1.2.1.3, 1.1.1.70 | QQQ93628_1 | -
rxn02350_c0: 4-Trimethylammoniobutanal:NAD+ 1-oxidoreductase | H2O + NAD + 4-Trimethylammoniobutanal <-> 2 H+ + NADH + gamma-butyrobetaine | cytosol | 1.2.1.3, 1.1.1.70 | QQQ93628_1 or QQQ94016_1 | -
rxn02364_c0: 3,4-Dihydroxyphenylacetaldehyde:NAD+ oxidoreductase | H2O + NAD + Protocatechuatealdehyde <-> 2 H+ + NADH + Homoprotocatechuate | cytosol | 1.2.1.3, 1.1.1.70 | QQQ93628_1 | -
rxn02729_c0: (S)-Methylmalonate semialdehyde:NAD+ oxidoreductase | H2O + NAD + 3-Oxo-2-methylpropanoate <-> 2 H+ + NADH + Methylmalonate | cytosol | 1.2.1.3, 1.1.1.70 | QQQ93628_1 | -
rxn02853_c0: Imidazole acetaldehyde:NAD+ oxidoreductase | H2O + NAD + Imidazole acetaldehyde <-> 2 H+ + NADH + 4-Imidazoleacetate | cytosol | 1.2.1.3, 1.1.1.70 | QQQ93628_1 | -
rxn02996_c0: 4-Hydroxyphenylethanol:NAD+ oxidoreductase | NAD + Tyrosol <-> H+ + NADH + 4-Hydroxyphenylacetaldehyde | cytosol | 1.1.1.1 | QQQ91657_1 or QQQ93958_1 | -
rxn03282_c0: rxn03282 | NAD + 5beta-Cholestane-3alpha,7alpha,26-triol <-> H+ + NADH + 3alpha,7alpha-Dihydroxy-5beta-cholestan-26-al | cytosol | 1.1.1.1 | QQQ91657_1 or QQQ93958_1 | -
rxn03106_c0: 3alpha,7alpha-Dihydroxy-5beta-cholestan-26-al:NAD+ oxidoreductase | H2O + NAD + 3alpha,7alpha-Dihydroxy-5beta-cholestan-26-al <-> 2 H+ + NADH + 3alpha,7alpha-Dihydroxy-5beta-cholestanate | cytosol | 1.2.1.3, 1.1.1.70 | QQQ93628_1 | -
rxn03333_c0: 3,4-Dihydroxyphenylethyleneglycol:NAD+ oxidoreductase | NAD + 3,4-Dihydroxyphenylethyleneglycol <-> H+ + NADH + 3,4-Dihydroxymandelaldehyde | cytosol | 1.1.1.1 | QQQ91657_1 or QQQ93958_1 | -
rxn03335_c0: 3,4-Dihydroxymandelaldehyde:NAD+ oxidoreductase | H2O + NAD + 3,4-Dihydroxymandelaldehyde <-> 2 H+ + NADH + Dihydroxymandelic acid | cytosol | 1.2.1.3, 1.1.1.70 | QQQ93628_1 or QQQ94016_1 | -
rxn03343_c0: 3-Methoxy-4-hydroxyphenylglycolaldehyde:NAD+ oxidoreductase | H2O + NAD + 3-Methoxy-4-hydroxyphenylglycolaldehyde <-> 2 H+ + NADH + Vanillylmandelic acid | cytosol | 1.2.1.3, 1.1.1.70 | QQQ93628_1 or QQQ94016_1 | -
rxn03354_c0: 5-Hydroxyindoleacetaldehyde:NAD+ oxidoreductase | H2O + NAD + 5-Hydroxyindoleacetaldehyde <-> 2 H+ + NADH + 5-Hydroxyindoleacetate | cytosol | 1.2.1.3, 1.1.1.70 | QQQ93628_1 | -
rxn03423_c0: N4-Acetylaminobutanal:NAD+ oxidoreductase | H2O + NAD + N4-Acetylaminobutanal <-> 2 H+ + NADH + 4-Acetamidobutanoate | cytosol | 1.2.1.3, 1.1.1.70 | QQQ93628_1 | -
rxn03598_c0: Chloroacetaldehyde:NAD+ oxidoreductase | H2O + NAD + 2-Chloroethanal <-> 2 H+ + NADH + Chloroacetic acid | cytosol | 1.2.1.3, 1.1.1.70 | QQQ93628_1 | -
rxn03955_c0: 3-Methylbutanol:NAD(P) oxidoreductase | NAD + Isoamyl alcohol <-> H+ + NADH + 3-Methylbutanal | cytosol | 1.1.1.1 | QQQ91657_1 or QQQ93958_1 | -
rxn04234_c0: Aldehyde:NAD+ oxidoreductase | H2O + NAD + Perillaldehyde <-> 2 H+ + NADH + Perillic acid | cytosol | 1.2.1.3, 1.1.1.70 | QQQ93628_1 | -
rxn04726_c0: 1-hydroxymethylnaphthalene:NAD+ oxidoreductase | NAD + 1-Naphthalenemethanol <-> H+ + NADH + 1-Naphthaldehyde | cytosol | 1.1.1.1 | QQQ91657_1 or QQQ93958_1 | -
rxn04736_c0: (2-naphthyl)methanol:NAD+ oxidoreductase | NAD + (2-Naphthyl)methanol <-> H+ + NADH + 2-Naphthaldehyde | cytosol | 1.1.1.1 | QQQ91657_1 or QQQ93958_1 | -
rxn04908_c0: Trichloroethanol:NAD+ oxidoreductase | H+ + NADH + Chloral hydrate -> H2O + NAD + Trichloroethanol | cytosol | 1.1.1.1 | QQQ91657_1 or QQQ93958_1 | -
rxn05247_c0: FACOAL140(ISO) | ATP + CoA + fa1 -> PPi + AMP + fa1coa | cytosol | 6.2.1.3 | - | -
rxn05248_c0: FACOAL150(anteiso) | ATP + CoA + fa4 -> PPi + AMP + fa4coa | cytosol | 6.2.1.3 | - | -
rxn05249_c0: FACOAL150(ISO) | ATP + CoA + fa3 -> PPi + AMP + fa3coa | cytosol | 6.2.1.3 | - | -
rxn05250_c0: FACOAL160(ISO) | ATP + CoA + fa6 -> PPi + AMP + fa6coa | cytosol | 6.2.1.3 | - | -
rxn05251_c0: FACOAL170(anteiso) | ATP + CoA + fa12 -> PPi + AMP + fa12coa | cytosol | 6.2.1.3 | - | -
rxn05252_c0: FACOAL170(ISO) | ATP + CoA + fa11 -> PPi + AMP + fa11coa | cytosol | 6.2.1.3 | - | -
rxn05736_c0: acyl-coenzyme A ligase | ATP + CoA + Myristic acid -> PPi + H+ + AMP + Myristoyl-CoA | cytosol | 6.2.1.3 | - | -
rxn08448_c0: fatty-acid-CoA ligase (decanoate transport via vectoral Co-A coupling) | ATP [cytosol] + CoA [cytosol] + H+ [extracellular space] + Decanoate [extracellular space] -> PPi [cytosol] + 2 H+ [cytosol] + AMP [cytosol] + Decanoyl-CoA [cytosol] | several | 6.2.1.3 | - | -
rxn08449_c0: fatty-acid-CoA ligase (dodecanoate transport via vectoral Co-A coupling) | ATP [cytosol] + CoA [cytosol] + H+ [extracellular space] + ddca [extracellular space] -> PPi [cytosol] + 2 H+ [cytosol] + AMP [cytosol] + Lauroyl-CoA [cytosol] | several | 6.2.1.3 | - | -
rxn08450_c0: fatty-acid-CoA ligase (tetradecanoate transport via vectoral Co-A coupling) | ATP [cytosol] + CoA [cytosol] + H+ [extracellular space] + Myristic acid [extracellular space] -> PPi [cytosol] + 2 H+ [cytosol] + AMP [cytosol] + Myristoyl-CoA [cytosol] | several | 6.2.1.3 | - | -
rxn08451_c0: fatty-acid-CoA ligase (tetradecenoate transport via vectoral Co-A coupling) | ATP [cytosol] + CoA [cytosol] + H+ [extracellular space] + tetradecenoate [extracellular space] -> PPi [cytosol] + H+ [cytosol] + AMP [cytosol] + Tetradecenoyl-CoA [cytosol] | several | 6.2.1.3 | - | -
rxn08452_c0: fatty-acid-CoA ligase (hexadecanoate transport via vectoral Co-A coupling) | ATP [cytosol] + CoA [cytosol] + H+ [extracellular space] + Palmitate [extracellular space] -> PPi [cytosol] + 2 H+ [cytosol] + AMP [cytosol] + Palmitoyl-CoA [cytosol] | several | 6.2.1.3 | - | -
rxn08453_c0: fatty-acid-CoA ligase (hexadecenoate transport via vectoral Co-A coupling) | ATP [cytosol] + CoA [cytosol] + H+ [extracellular space] + hexadecenoate [extracellular space] -> PPi [cytosol] + H+ [cytosol] + AMP [cytosol] + Hexadecenoyl-CoA [cytosol] | several | 6.2.1.3 | - | -
rxn08454_c0: fatty-acid-CoA ligase (octadecanoate transport via vectoral Co-A coupling) | ATP [cytosol] + CoA [cytosol] + H+ [extracellular space] + ocdca [extracellular space] -> PPi [cytosol] + 2 H+ [cytosol] + AMP [cytosol] + strcoa [cytosol] | several | 6.2.1.3 | - | -
rxn08455_c0: fatty-acid-CoA ligase (octadecenoate transport via vectoral Co-A coupling) | ATP [cytosol] + CoA [cytosol] + H+ [extracellular space] + octadecenoate [extracellular space] -> PPi [cytosol] + H+ [cytosol] + AMP [cytosol] + Octadecenoyl-CoA [cytosol] | several | 6.2.1.3 | - | -
rxn08456_c0: fatty-acid-CoA ligase (hexanoate transport via vectoral Co-A coupling) | ATP [cytosol] + CoA [cytosol] + H+ [extracellular space] + Hexanoate [extracellular space] -> PPi [cytosol] + 2 H+ [cytosol] + AMP [cytosol] + Hexanoyl-CoA [cytosol] | several | 6.2.1.3 | - | -
rxn08457_c0: fatty-acid-CoA ligase (octanoate transport via vectoral Co-A coupling) | ATP [cytosol] + CoA [cytosol] + H+ [extracellular space] + octanoate [extracellular space] -> PPi [cytosol] + 2 H+ [cytosol] + AMP [cytosol] + Octanoyl-CoA [cytosol] | several | 6.2.1.3 | - | -
rxn09447_c0: fatty-acid--CoA ligase (octadecynoate) | ATP + CoA + octadecynoate -> PPi + AMP + Octadecynoyl-CoA | cytosol | 6.2.1.3 | - | -
rxn09449_c0: acyl-coenzyme A ligase | ATP + CoA + ocdca -> PPi + H+ + AMP + strcoa | cytosol | 6.2.1.3 | - | -
rxn09452_c0: acyl-coenzyme A ligase | ATP + CoA + ddca -> PPi + H+ + AMP + Lauroyl-CoA | cytosol | 6.2.1.3 | - | -
rxn09453_c0: fatty-acid--CoA ligase (decanoate), peroxisomal | ATP + CoA + Decanoate -> PPi + H+ + AMP + Decanoyl-CoA | cytosol | 6.2.1.3 | - | -
rxn09975_c0: 1-octanal dehydrogenase (NAD+) | H2O + NAD + octanal <-> 2 H+ + NADH + octanoate | cytosol | 1.2.1.3, 1.1.1.70 | QQQ93628_1 | -
rxn09444_c0: octanoyl-CoA ligase | ATP + CoA + octanoate -> PPi + H+ + AMP + Octanoyl-CoA | cytosol | 6.2.1.3 | - | -
rxn19124_c0: fatty aldehyde dehydrogenase | H2O + NAD + 1-Octanal <-> 2 H+ + NADH + octanoate | cytosol | 1.2.1.3, 1.1.1.70 | QQQ93628_1 | -
rxn10019_c0: fatty-acid--CoA ligase (Iso-C16:1) | ATP + CoA + Fatty acid (Iso-C16:1) <-> PPi + H+ + AMP + Iso-C16:1 CoA | cytosol | 6.2.1.3 | - | -
rxn10020_c0: fatty-acid--CoA ligase (anteiso-C17:1) | ATP + CoA + Fatty acid (Anteiso-C17:1) <-> PPi + H+ + AMP + Anteiso-C17:1 CoA | cytosol | 6.2.1.3 | - | -
rxn10021_c0: fatty-acid--CoA ligase (Iso-C17:1) | ATP + CoA + Fatty acid (Iso-C17:1) <-> PPi + H+ + AMP + Iso-C17:1 CoA | cytosol | 6.2.1.3 | - | -
rxn10404_c0: fatty-acid--CoA ligase (Iso-C14:0) | ATP + CoA + fa1 -> PPi + AMP + Iso-C14:0 CoA | cytosol | 6.2.1.3 | - | -
rxn10405_c0: fatty-acid--CoA ligase (anteiso-C15:0) | ATP + CoA + fa4 -> PPi + AMP + Anteiso-C15:0 CoA | cytosol | 6.2.1.3 | - | -
rxn10406_c0: fatty-acid--CoA ligase (Iso-C15:0) | ATP + CoA + fa3 -> PPi + AMP + Iso-C15:0 CoA | cytosol | 6.2.1.3 | - | -
rxn10407_c0: fatty-acid--CoA ligase (Iso-C16:0) | ATP + CoA + fa6 -> PPi + AMP + Iso-C16:0 CoA | cytosol | 6.2.1.3 | - | -
rxn10409_c0: fatty-acid--CoA ligase (Iso-C17:0) | ATP + CoA + fa11 -> PPi + AMP + Iso-C17:0 CoA | cytosol | 6.2.1.3 | - | -
rxn11809_c0: alcophosphamide:NAD+ oxidoreductase | H+ + NADH + Aldophosphamide <-> NAD + Alcophosphamide | cytosol | 1.1.1.1 | QQQ91657_1 or QQQ93958_1 | -
rxn11834_c0: 2-phenyl-1,3-propanediol monocarbamate:NAD+ oxidoreductase | NAD + 2-Phenyl-1,3-propanediol monocarbamate <-> H+ + NADH + 3-Carbamoyl-2-phenylpropionaldehyde | cytosol | 1.1.1.1 | QQQ91657_1 or QQQ93958_1 | -
rxn11838_c0: 4-hydroxy-5-phenyltetrahydro-1,3-oxazin-2-one:NAD+ oxidoreductase | NAD + 4-Hydroxy-5-phenyltetrahydro-1,3-oxazin-2-one <-> H+ + NADH + 5-Phenyl-1,3-oxazinane-2,4-dione | cytosol | 1.1.1.1 | QQQ91657_1 or QQQ93958_1 | -
rxn12282_c0: acyl coa transferase (c18:1(c9)) | ATP + CoA + Oleate -> PPi + H+ + AMP + cis-octadec-9-enoyl-coa | cytosol | 6.2.1.3 | - | -
rxn14054_c0: trans-3-Chloro-2-propene-1-ol:NAD+ oxidoreductase | NAD + trans-3-Chloro-2-propene-1-ol <-> H+ + NADH + 3-Chloroallyl aldehyde | cytosol | 1.1.1.1 | QQQ91657_1 or QQQ93958_1 | -
rxn14089_c0: cis-3-Chloro-2-propene-1-ol:NAD+ oxidoreductase | NAD + cis-3-Chloro-2-propene-1-ol <-> H+ + NADH + cis-3-Chloroallyl aldehyde | cytosol | 1.1.1.1 | QQQ91657_1 or QQQ93958_1 | -
rxn33160_c0: 3-Butyn-1-al:NAD+ oxidoreductase | H2O + NAD + 3-Butyn-1-al <-> 2 H+ + NADH + 3-Butynoate | cytosol | 1.2.1.3, 1.1.1.70 | QQQ93628_1 | -
rxn38862_c0: ALDEHYDE DEHYDROGENASE | H2O + NAD + 2-Oxopropanal -> 2 H+ + Pyruvate + NADH | cytosol | 1.2.1.3, 1.1.1.70 | QQQ93628_1 | -